Nucleotide excision repair - Candidatus Pantoea carbekii
KEGG pathway hhs03420
Organism: Candidatus Pantoea carbekii (Prokaryotes > Bacteria > Enterobacteria > Pantoea)
Genes are placed on KEGG's reference pathway by orthology. The organism may not use every step.
Class: Genetic Information Processing > Replication and repair

Genes
  mfd (HHS_06800): Mfd protein [K03723; EC 5.6.2.4]
  uvrA (HHS_01620): UvrA protein [K03701]
  uvrB (HHS_07400): UvrB protein [K03702]
  uvrC (HHS_07000): UvrC protein [K03703]
  uvrD (HHS_00090): UvrD protein [K03657; EC 5.6.2.4]
  ligA (HHS_05270): LigA protein [K01972; EC 6.5.1.2]
